blankName (saracardoso/Metabolic_Models): Nucleotide metabolism
Organism: Homo sapiens
118 reactions and 159 genes.

reaction | equation | compartment | EC | gene rule | PMID
MAR03965 | dUDP + H2O => dUMP + H+ + Pi | cytosol | 3.6.1.23 | DUT | -
MAR03968 | ADP + dUDP <=> ATP + dUMP | cytosol | 2.7.4.9 | DTYMK | -
MAR03966 | ATP + H2O => AMP + H+ + PPi | mitochondria | 3.6.1.19 | ITPA | -
MAR03967 | CDP + GDP <=> CMP + GTP | cytosol | 2.7.4.14 | CMPK1 | -
MAR03999 | ADP + H2O => AMP + H+ + Pi | extracellular | 3.6.1.5 | ENTPD1 or ENTPD3 or ENTPD8 | 11278936 Closed in the default model.
MAR04024 | ADP + CDP <=> ATP + CMP | cytosol | 2.7.4.14, 2.7.4.25 | CMPK1 | 10462544, 11912132, 132087, 7581800, 8867780
MAR04026 | ADP + CDP <=> ATP + CMP | mitochondria | 2.7.4.14 | CMPK2 | 10462544, 11912132, 132087, 7581800, 8867780
MAR04054 | ATP + thymidine => ADP + dTMP + H+ | cytosol | 2.7.1.21 | TK1 | 1063125, 14519855, 3457791
MAR04061 | H2O + UTP => H+ + Pi + UDP | extracellular | 3.6.1.39, 3.6.1.5 | ENTPD1 or ENTPD3 or ENTPD8 | 15652174, 16752921, 17095758
MAR04083 | adenosine + ATP => ADP + AMP + H+ | mitochondria | - | ADK or DCK | -
MAR04136 | GTP + H2O => GDP + H+ + Pi | extracellular | 3.6.5.1, 3.6.5.2, 3.6.5.3, 3.6.5.4, 3.6.5.5, 3.6.5.6 | ENTPD2 or DNM2 or DNM1L or EEF1A2 or DNM1 or ENTPD1 or EFL1 or EEF1A1 or GFM2 or EEF2 or ENTPD3 or GFM1 or CANT1 or TUFM or ENTPD5 or ENTPD8 or ENTPD4 or ENTPD6 or DNM3 | 15652174, 16752921, 17095758
MAR04180 | ATP + cytidine => ADP + CMP + H+ | cytosol | 2.7.1.48 | UCK1 or UCK2 or UCKL1 | 132087, 64250
MAR04185 | ATP + H+ + sulfate => adenylyl sulfate + PPi | cytosol | 2.7.7.4 | PAPSS1 or PAPSS2 | 10679223 Closed in the default model.
MAR04186 | adenylyl sulfate + ATP => ADP + H+ + PAPS | cytosol | 2.7.1.25 | PAPSS1 or PAPSS2 | 10679223, 11931637
MAR04342 | H2O + IDP => H+ + IMP + Pi | extracellular | 3.6.1.5, 3.6.1.6 | ENTPD2 or ENTPD1 or ENTPD3 or CANT1 or ENTPD5 or ENTPD8 or ENTPD4 or ENTPD6 | 15652174, 16752921, 17095758 Closed in the default model.
MAR04344 | 5,6-Dihydrouracil + NAD+ => H+ + NADH + uracil | cytosol | 1.3.1.1 | - | 1260500 Closed in the default model.
MAR04680 | 2-deoxy-D-ribose-1-phosphate + uracil => deoxyuridine + Pi | cytosol | 2.4.2.3 | UPP2 or UPP1 | 14038100, 14156740, 6198074, 7838140 Closed in the default model.
MAR04641 | ATP + deoxyuridine => ADP + dUMP + H+ | cytosol | 2.7.1.21 | TK1 | 1063125, 16630572, 3457791
MAR04483 | ATP + thymidine => ADP + dTMP + H+ | mitochondria | 2.7.1.21 | TK2 | 1063125, 14519855, 3457791
MAR04516 | dCDP + H2O => dCMP + H+ + Pi | cytosol | 3.6.1.12 | DCTPP1 | 6121703
MAR04507 | dCMP + H2O => dUMP + NH3 | cytosol | 3.5.4.12 | DCTD | 8448179
MAR08450 | dCDP + dGDP <=> dCMP + dGTP | cytosol | 2.7.4.14 | CMPK1 | -
MAR08452 | 2 dCDP <=> dCMP + dCTP | cytosol | 2.7.4.14 | CMPK1 | -
MAR08454 | dADP + dCDP <=> dATP + dCMP | cytosol | 2.7.4.14 | CMPK1 | -
MAR07160 | 0.3 dATP + 0.2 dCTP + 0.2 dGTP + 0.3 dTTP => DNA + PPi | cytosol | 2.7.7.7 | (POLE4 and POLE3) or (POLD1 and POLD3 and POLD2 and POLD4) or (POLA2 and POLA1) or (POLA2 and POLD1 and POLD3 and POLE2 and POLA1 and POLD2 and POLE4 and POLE3 and POLD4 and POLE) or REV3L or POLQ or POLB or POLI or RFC5 or TENT4A or POLK or POLM or POLN or MYBBP1A or POLG or POLL or POLH or POLG2 | -
MAR07163 | DNA + H2O => 0.3 dAMP + 0.2 dCMP + 0.2 dGMP + 0.3 dTMP + H+ | cytosol | 3.1.11.2 | (RAD1 and RAD9A) or ATRIP or TREX2 or TREX1 | -
MAR07802 | 2 dADP <=> dAMP + dATP | cytosol | 2.7.4.3 | AK5 | -
MAR07869 | dADP + UDP <=> dATP + UMP | cytosol | 2.7.4.14 | CMPK1 | -
MAR08469 | CDP + dADP <=> CMP + dATP | cytosol | 2.7.4.14 | CMPK1 | -
MAR07863 | CDP + UDP <=> CTP + UMP | cytosol | 2.7.4.14 | CMPK1 | -
MAR07161 | 0.18 ATP + 0.3 CTP + 0.34 GTP + 0.18 UTP => PPi + RNA | cytosol | 2.7.7.6, 2.7.7.19, 2.7.7.52 | (POLR3G or POLR3GL) and (PAPOLA or PAPOLG or TENT2 or PAPOLB) and (TUT7 or TUT4 or TUT1) and POLR2J and POLR3B and POLR2B and POLR3E and POLR1H and POLR1A and POLR2E and POLRMT and POLR2F and POLR3H and POLR2C and POLR2I and MTPAP and POLR1B and POLR3F and POLR1E and POLR2D and POLR2K and POLR3A and POLR3K and POLR2H and POLR2G and POLR3D and POLR1C and POLR2L and POLR2A and POLR3C and POLR1D | - Closed in the default model.
MAR07164 | H2O + RNA => 0.18 AMP + 0.3 CMP + 0.34 GMP + H+ + 0.18 UMP | cytosol | 3.1.11.2 | (RAD1 and RAD9A) or ATRIP or TREX2 or TREX1 | -
MAR07865 | 2 UDP <=> UMP + UTP | cytosol | 2.7.4.14 | CMPK1 | -
MAR07867 | GDP + UDP <=> GTP + UMP | cytosol | 2.7.4.14 | CMPK1 | -
MAR07871 | dCDP + UDP <=> dCTP + UMP | cytosol | 2.7.4.14 | CMPK1 | -
MAR08471 | CDP + dCDP <=> CMP + dCTP | cytosol | 2.7.4.14 | CMPK1 | -
MAR07873 | dGDP + UDP <=> dGTP + UMP | cytosol | 2.7.4.14 | CMPK1 | -
MAR08448 | CDP + dGDP <=> CMP + dGTP | cytosol | 2.7.4.14 | CMPK1 | -
MAR08456 | dCDP + UDP <=> dCMP + UTP | cytosol | 2.7.4.14 | CMPK1 | -
MAR08461 | dCDP + GDP <=> dCMP + GTP | cytosol | 2.7.4.3 | AK5 | -
MAR08463 | CDP + dCDP <=> CTP + dCMP | cytosol | 2.7.4.14 | CMPK1 | -
MAR08465 | 2 CDP <=> CMP + CTP | cytosol | 2.7.4.14 | CMPK1 | -
MAR08467 | CDP + UDP <=> CMP + UTP | cytosol | 2.7.4.14 | CMPK1 | -
MAR04601 | ATP + deoxyguanosine => ADP + dGMP + H+ | mitochondria | 2.7.1.113 | DGUOK | 15748706
MAR04633 | ATP + deoxyadenosine => ADP + dAMP + H+ | cytosol | 2.7.1.76 | ADA | 11812127, 202960
MAR04806 | 10-formyl-THF + GAR => H+ + N-formyl-GAR + THF | cytosol | 2.1.2.2 | GART | 11381136, 4084560, 9265631
MAR05394 | guanosine + H2O => NH3 + xanthosine | cytosol | 3.5.4.15 | - | 10348987, 14725335 Closed in the default model.
MAR07162 | 0.18 ADP + 0.3 CDP + 0.34 GDP + 0.18 UDP => Pi + RNA | cytosol | 2.7.7.8 | (POLR3G or POLR3GL) and (PAPOLA or PAPOLG or TENT2 or PAPOLB) and (TUT7 or TUT4 or TUT1) and POLR2J and POLR3B and POLR2B and POLR3E and POLR1H and POLR1A and POLR2E and POLRMT and POLR2F and POLR3H and POLR2C and POLR2I and MTPAP and POLR1B and POLR3F and POLR1E and POLR2D and POLR2K and POLR3A and POLR3K and POLR2H and POLR2G and POLR3D and POLR1C and POLR2L and POLR2A and POLR3C and POLR1D | -
MAR07713 | AMP + H2O => adenosine + Pi | lysosome | 3.1.3.5 | NT5C2 or NT5C1A or NT5C3A or NT5C or NT5E or NT5C3B or NT5C1B or NT5M or NT5C1B-RDH14 | - Closed in the default model.
MAR07716 | H2O + UMP => Pi + uridine | lysosome | 3.1.3.5 | NT5C2 or NT5C1A or NT5C3A or NT5C or NT5E or NT5C3B or NT5C1B or NT5M or NT5C1B-RDH14 | - Closed in the default model.
MAR07721 | CMP + H2O => cytidine + Pi | lysosome | 3.1.3.5 | NT5C2 or NT5C1A or NT5C3A or NT5C or NT5E or NT5C3B or NT5C1B or NT5M or NT5C1B-RDH14 | - Closed in the default model.
MAR07725 | dTMP + H2O => Pi + thymidine | lysosome | 3.1.3.- | NT5C2 or NT5C1A or NT5C3A or NT5C or NT5E or NT5C3B or NT5C1B or NT5M or NT5C1B-RDH14 | - Closed in the default model.
MAR07728 | GMP + H2O => guanosine + Pi | lysosome | 3.1.3.5 | NT5C2 or NT5C1A or NT5C3A or NT5C or NT5E or NT5C3B or NT5C1B or NT5M or NT5C1B-RDH14 | - Closed in the default model.
MAR07800 | ADP + GDP <=> AMP + GTP | cytosol | 2.7.4.3 | AK5 | -
MAR07801 | ADP + GDP <=> AMP + GTP | mitochondria | 2.7.4.10 | AK3 | -
MAR07866 | 2 UDP <=> UMP + UTP | nucleus | 2.7.4.14 | CMPK1 | -
MAR07864 | CDP + UDP <=> CTP + UMP | nucleus | 2.7.4.14 | CMPK1 | -
MAR07885 | ADP + CTP => ATP + CDP | nucleus | 2.7.4.6 | NME1-NME2 or NME1 or NME2 | - Closed in the default model.
MAR08449 | CDP + dGDP <=> CMP + dGTP | nucleus | 2.7.4.14 | CMPK1 | -
MAR07874 | dGDP + UDP <=> dGTP + UMP | nucleus | 2.7.4.14 | CMPK1 | -
MAR07888 | ADP + dGTP => ATP + dGDP | nucleus | 2.7.4.6 | NME1-NME2 or NME1 or NME2 | - Closed in the default model.
MAR08451 | dCDP + dGDP <=> dCMP + dGTP | nucleus | 2.7.4.14 | CMPK1 | -
MAR08453 | 2 dCDP <=> dCMP + dCTP | nucleus | 2.7.4.14 | CMPK1 | -
MAR08455 | dADP + dCDP <=> dATP + dCMP | nucleus | 2.7.4.14 | CMPK1 | -
MAR07870 | dADP + UDP <=> dATP + UMP | nucleus | 2.7.4.14 | CMPK1 | -
MAR07892 | ADP + dATP => ATP + dADP | nucleus | 2.7.4.6 | NME1-NME2 or NME1 or NME2 | - Closed in the default model.
MAR08470 | CDP + dADP <=> CMP + dATP | nucleus | 2.7.4.14 | CMPK1 | -
MAR07868 | GDP + UDP <=> GTP + UMP | nucleus | 2.7.4.14 | CMPK1 | -
MAR07872 | dCDP + UDP <=> dCTP + UMP | nucleus | 2.7.4.14 | CMPK1 | -
MAR07891 | ADP + dCTP => ATP + dCDP | nucleus | 2.7.4.6 | NME1-NME2 or NME1 or NME2 | - Closed in the default model.
MAR08457 | dCDP + UDP <=> dCMP + UTP | nucleus | 2.7.4.14 | CMPK1 | -
MAR08459 | ADP + dCDP <=> ATP + dCMP | nucleus | 2.7.4.14 | CMPK1 | -
MAR08460 | CDP + dCDP <=> CTP + dCMP | nucleus | 2.7.4.14 | CMPK1 | -
MAR08466 | 2 CDP <=> CMP + CTP | nucleus | 2.7.4.14 | CMPK1 | -
MAR08462 | dCDP + GDP <=> dCMP + GTP | nucleus | 2.7.4.14 | CMPK1 | -
MAR08478 | ADP + dCMP + H+ <=> ATP + deoxycytidine | nucleus | 2.7.1.74 | DCK | -
MAR08479 | dCMP + H+ + UDP <=> deoxycytidine + UTP | nucleus | 2.7.1.74 | DCK | -
MAR08480 | deoxycytidine + H2O => deoxyuridine + NH3 | nucleus | 3.5.4.5 | AICDA | - Closed in the default model.
MAR07884 | ADP + UTP => ATP + UDP | nucleus | 2.7.4.6 | NME1-NME2 or NME1 or NME2 | - Closed in the default model.
MAR08468 | CDP + UDP <=> CMP + UTP | nucleus | 2.7.4.14 | CMPK1 | -
MAR08472 | CDP + dCDP <=> CMP + dCTP | nucleus | 2.7.4.14 | CMPK1 | -
MAR07876 | ADP + UDP <=> ATP + UMP | nucleus | 2.7.4.14 | CMPK1 | -
MAR08458 | ADP + CDP <=> ATP + CMP | nucleus | 2.7.4.14 | CMPK1 | -
MAR08464 | CDP + GDP <=> CMP + GTP | nucleus | 2.7.4.14 | CMPK1 | -
MAR07875 | ADP + UDP <=> ATP + UMP | mitochondria | 2.7.4.14 | CMPK2 | -
MAR07717 | H2O + UMP => Pi + uridine | mitochondria | - | NT5C2 or NT5C1A or NT5C3A or NT5C or NT5E or NT5C3B or NT5C1B or NT5M or NT5C1B-RDH14 | -
MAR07878 | ADP + dITP => ATP + dIDP | cytosol | 2.7.4.6 | NME1-NME2 or NME3 or NME4 or NME5 or NME7 or NME6 or NME1 or NME2 | - Closed in the default model.
MAR07879 | dITP + H2O => dIMP + H+ + PPi | cytosol | 3.6.1.19 | ITPA | -
MAR07880 | dIMP + H2O => deoxyinosine + Pi | cytosol | 3.1.3.- | NT5C | -
MAR07881 | ADP + dITP => ATP + dIDP | nucleus | 2.7.4.6 | NME1-NME2 or NME1 or NME2 | - Closed in the default model.
MAR07882 | ADP + GTP => ATP + GDP | nucleus | 2.7.4.6 | NME1-NME2 or NME1 or NME2 | - Closed in the default model.
MAR07883 | ADP + UTP <=> ATP + UDP | mitochondria | 2.7.4.6 | NME1-NME2 or NME3 or NME4 or NME5 or NME7 or AK9 or NME6 or NME1 or NME2 | -
MAR07886 | ADP + dTTP <=> ATP + dTDP | mitochondria | 2.7.4.6 | NME1-NME2 or NME3 or NME4 or NME5 or NME7 or AK9 or NME6 or NME1 or NME2 | -
MAR07887 | ADP + dTTP => ATP + dTDP | nucleus | 2.7.4.6 | NME1-NME2 or NME1 or NME2 | - Closed in the default model.
MAR07889 | ADP + dUTP => ATP + dUDP | nucleus | 2.7.4.6 | NME1-NME2 or NME1 or NME2 | - Closed in the default model.
MAR07890 | ADP + dCTP <=> ATP + dCDP | mitochondria | 2.7.4.6 | NME1-NME2 or NME3 or NME4 or NME5 or NME7 or AK9 or NME6 or NME1 or NME2 | -
MAR07893 | ADP + ITP => ATP + IDP | nucleus | 2.7.4.6 | NME1-NME2 or NME1 or NME2 | - Closed in the default model.
MAR08083 | cGMP + H2O => GMP + H+ | nucleus | 3.1.4.35 | PDE4A or PDE8A or PDE6C or PDE4C or PDE10A or PDE8B or PDE4D or PDE1A or PDE1B or PDE11A or PDE6A or PDE6B or IL18BP or PDE5A or PDE6H or PDE3B or PDE1C or PDE6D or PDE9A or PDE7B or PDE3A or PDE4B or PDE6G or PDE2A or PDE7A | - Closed in the default model.
MAR08085 | cGMP + H2O => GMP + H+ | Golgi apparatus | 3.1.4.17 | PDE4A or PDE8A or PDE6C or PDE4C or PDE10A or PDE8B or PDE4D or PDE1A or PDE1B or PDE11A or PDE6A or PDE6B or IL18BP or PDE5A or PDE6H or PDE3B or PDE1C or PDE6D or PDE9A or PDE7B or PDE3A or PDE4B or PDE6G or PDE2A or PDE7A | - Closed in the default model.
MAR08087 | cAMP + H2O => AMP + H+ | Golgi apparatus | 3.1.4.17 | PDE4A or PDE8A or PDE6C or PDE4C or PDE10A or PDE8B or PDE4D or PDE1A or PDE1B or PDE11A or PDE6A or PDE6B or IL18BP or PDE5A or PDE6H or PDE3B or PDE1C or PDE6D or PDE9A or PDE7B or PDE3A or PDE4B or PDE6G or PDE2A or PDE7A | - Closed in the default model.
MAR08443 | ADP-glucose + H2O => AMP + glucose-1-phosphate + 2 H+ | cytosol | 3.6.1.13 | NUDT5 or ADPRM or NUDT9 | -
MAR08444 | ADP-mannose + H2O => AMP + 2 H+ + mannose-1-phosphate | cytosol | 3.6.1.13 | NUDT5 or ADPRM or NUDT9 | -
MAR08445 | ATP + cytidine => ADP + CMP + H+ | mitochondria | - | UCK1 or UCK2 or UCKL1 | -
MAR08446 | cytidine + H2O => NH3 + uridine | nucleus | 3.5.4.5 | AICDA | - Closed in the default model.
MAR08473 | deoxyadenosine + H2O => deoxyinosine + NH3 | extracellular | 3.5.4.4 | ADA | -
MAR08474 | ATP + 2 H2O => AMP + 2 H+ + 2 Pi | extracellular | 3.6.1.5, 3.6.1.6, 3.6.1.42 | ENTPD2 or ENTPD1 or ENTPD3 or CANT1 or ENTPD5 or ENTPD8 or ENTPD4 or ENTPD6 | - Closed in the default model.
MAR08477 | ADP + dCMP + H+ <=> ATP + deoxycytidine | mitochondria | - | DCK | -
MAR08481 | dADP + dGDP => dATP + dGMP | mitochondria | - | - | - Closed in the default model.
MAR08482 | H+ + NADPH + oxidized thioredoxin => NADP+ + thioredoxin | mitochondria | 1.8.1.9 | TXNRD2 or TXNRD3 or TXNRD1 | - Closed in the default model.
MAR08483 | dUTP + H2O => dUMP + H+ + PPi | nucleus | 3.6.1.23 | DUT | -
MAR08485 | H2O + UDP => H+ + Pi + UMP | Golgi apparatus | 3.6.1.6 | CANT1 or ENTPD4 or ENTPD6 | -
MAR08486 | adenosine + Pi <=> adenine + ribose-1-phosphate | cytosol | 2.4.2.1 | PNP | -
MAR08487 | H2O + UMP => Pi + uridine | extracellular | 3.1.3.5 | NT5C3A or NT5E | -
MAR08488 | H2O + XTP => H+ + PPi + xanthosine-5-phosphate | cytosol | 3.6.1.19 | ITPA | -
MAR08489 | H2O + ITP => H+ + IMP + PPi | cytosol | 3.6.1.19 | ITPA | -
MAR04640 | ATP + dUMP => ADP + dUDP | mitochondria | 2.7.4.4, 2.7.4.9 | DTYMK | 13363863, 13363863
MAR06625 | ATP + deoxyuridine => ADP + dUMP + H+ | mitochondria | 2.7.1.21 | TK2 | -
MAR06626 | dUMP + H2O => deoxyuridine + Pi | mitochondria | 3.1.3.- | NT5C or NT5M | -

Genes: DUT, ITPA, CMPK1, DTYMK, ENTPD1, ENTPD3, ENTPD8, CMPK2, TK1, ADK, DCK, ENTPD2, DNM2, DNM1L, EEF1A2, DNM1, EFL1, EEF1A1, GFM2, EEF2, GFM1, CANT1, TUFM, ENTPD5, ENTPD4, ENTPD6, DNM3, UCK1, UCK2, UCKL1, PAPSS1, PAPSS2, TK2, DCTD, DCTPP1, DGUOK, ADA, UPP2, UPP1, GART, NT5C, NT5M, POLE4, POLE3, POLD1, POLD3, POLD2, POLD4, POLA2, POLA1, POLE2, POLE, REV3L, POLQ, POLB, POLI, RFC5, TENT4A, POLK, POLM, POLN, MYBBP1A, POLG, POLL, POLH, POLG2, POLR3G, POLR3GL, PAPOLA, PAPOLG, TENT2, PAPOLB, TUT7, TUT4, TUT1, POLR2J, POLR3B, POLR2B, POLR3E, POLR1H, POLR1A, POLR2E, POLRMT, POLR2F, POLR3H, POLR2C, POLR2I, MTPAP, POLR1B, POLR3F, POLR1E, POLR2D, POLR2K, POLR3A, POLR3K, POLR2H, POLR2G, POLR3D, POLR1C, POLR2L, POLR2A, POLR3C, POLR1D, RAD1, RAD9A, ATRIP, TREX2, TREX1, NT5C2, NT5C1A, NT5C3A, NT5E, NT5C3B, NT5C1B, NT5C1B-RDH14, AK5, AK3, NME1-NME2, NME3, NME4, NME5, NME7, NME6, NME1, NME2, AK9, PDE4A, PDE8A, PDE6C, PDE4C, PDE10A, PDE8B, PDE4D, PDE1A, PDE1B, PDE11A, PDE6A, PDE6B, IL18BP, PDE5A, PDE6H, PDE3B, PDE1C, PDE6D, PDE9A, PDE7B, PDE3A, PDE4B, PDE6G, PDE2A, PDE7A, NUDT5, ADPRM, NUDT9, AICDA, TXNRD2, TXNRD3, TXNRD1, PNP